Arginine and proline metabolism in an organism or community that the file does not name
Subsystem of GCF_900478325.1 (allons42/eBiota), a genome-scale metabolic model of an organism or community that the file does not name. It holds 11 reactions and 11 genes.
The model file names no subsystems; reactions are grouped by the subsystem or pathway that their identifiers have in BiGG, VMH, KEGG or MetaCyc, so a group may be only a fragment of its pathway.

- Agmatine + H2O -> Putrescine + Urea in the cytosol. Agmatinase (EC 3.5.3.11), no gene assigned.
- H2O + L-Prolinylglycine -> Glycine + L-Proline in the cytosol. Aminopeptidase (pro-gly), encoded by WP_005658248.1 or WP_105182594.1 or WP_105905426.1 or WP_111722587.1.
- ATP + L-Glutamate -> ADP + L-Glutamate 5-phosphate in the cytosol. Glutamate 5-kinase (EC 2.7.2.11), encoded by WP_005655826.1.
- L-Glutamate 5-phosphate + H+ + NADPH -> L-Glutamate 5-semialdehyde + NADP+ + Phosphate in the cytosol. Glutamate-5-semialdehyde dehydrogenase (EC 1.2.1.41), encoded by WP_011272709.1.
- L-Glutamate 5-semialdehyde -> 1-Pyrroline-5-carboxylate + H+ + H2O in the cytosol. L-glutamate 5-semialdehyde dehydratase (spontaneous), spontaneous (no gene).
- 1-Pyrroline-5-carboxylate + 2 H+ + NADPH -> NADP+ + L-Proline in the cytosol. Pyrroline-5-carboxylate reductase (EC 1.5.1.2), encoded by WP_011271979.1.
- Carbamoyl phosphate + Ornithine <-> L-Citrulline + H+ + Phosphate in the cytosol. Ornithine carbamoyltransferase (EC 2.1.3.3), encoded by WP_038439482.1.
- L-Aspartate + ATP + L-Citrulline -> AMP + N(omega)-(L-Arginino)succinate + H+ + Diphosphate in the cytosol. Argininosuccinate synthase (EC 6.3.4.5), encoded by WP_005688053.1 or WP_011272224.1.
- N(omega)-(L-Arginino)succinate <-> L-Arginine + Fumarate in the cytosol. Argininosuccinate lyase (EC 4.3.2.1), encoded by WP_005688053.1 or WP_011272224.1.
- Glutathionylspermidine + H2O -> Reduced glutathione + Spermidine in the cytosol. Glutathionylspermidine amidase (EC 3.5.1.-, 3.5.1.78), encoded by WP_011272295.1.
- ATP + Reduced glutathione + Spermidine -> ADP + Glutathionylspermidine + H+ + Phosphate in the cytosol. Glutathionylspermidine synthetase (EC 6.3.1.8, 6.3.1.9), encoded by WP_011272295.1.

Genes: WP_005658248.1, WP_105182594.1, WP_105905426.1, WP_111722587.1, WP_005688053.1, WP_011272224.1, WP_011272709.1, WP_005655826.1, WP_011272295.1, WP_038439482.1, WP_011271979.1